Bile acid metabolism in Helicobacter pylori 2018
Subsystem of AGORA2 Helicobacter pylori 2018, a genome-scale metabolic model of Helicobacter pylori 2018, version 2.01. It holds 3 reactions and 1 gene.
Reactions are grouped by the subsystem they have in other AGORA2 strains.

- 7alpha,12alpha-Dihydroxy-3-oxochol-4-enoate <=> H2O + 12alpha-Hydroxy-3-oxochola-4,6-dienoate in the cytoplasm. 7alpha,12alpha-dihydroxy-3-oxochol-4-enoate hydro-lyase, encoded by WP_000955652.1.
- Glycodeoxycholic Acid + H2O => deoxycholic acid + Glycine + H+ in the periplasm. Glycodeoxycholate hydrolysis by bile salt hydrolase (EC 3.5.1.24), periplasmatic, no gene assigned.
- H2O + Taurodeoxycholic acid => deoxycholic acid + Taurine in the periplasm. Taurodeoxycholate hydrolysis by bile salt hydrolase (EC 3.5.1.24), periplasmatic, no gene assigned.